One subsystem of AGORA2 Streptococcus thermophilus MN ZLW 002, a genome-scale metabolic model of Streptococcus thermophilus MN ZLW 002, version 2.01: 100 reactions and 4 genes.

reaction | equation | compartment | EC | gene rule | PMID
10-methyl-undecanoyl-ACPmalonyl-[acyl-carrier-protein] C-acyltransferase (decarboxylating) | 10-methyl-undecanoyl-ACP + H+ + Malonyl-[acyl-carrier protein] → 12-methyl-3-oxo-tridecanoyl-ACP + acyl carrier protein + CO2 | cytosol | 2.3.1.41 | Y1U_RS02005 and Y1U_RS02030 | -
12-methyl-3-oxo-tridecanoyl-ACPNADP+ oxidoreductase | 12-methyl-3-oxo-tridecanoyl-ACP + H+ + NADPH ⇌ 12-methyl-3-hydroxy-tridecanoyl-ACP + NADP+ | cytosol | 1.1.1.100 | Y1U_RS02025 | -
12-methyl-tridecanoyl-ACPmalonyl-[acyl-carrier-protein] C-acyltransferase (decarboxylating) | 12-methyl-tridecanoyl-ACP + H+ + Malonyl-[acyl-carrier protein] → 14-methyl-3-oxo-pentadecanoyl-ACP + acyl carrier protein + CO2 | cytosol | 2.3.1.41 | Y1U_RS02030 and Y1U_RS02005 | -
14-methyl-3-oxo-pentadecanoyl-ACPNADP+ oxidoreductase | 14-methyl-3-oxo-pentadecanoyl-ACP + H+ + NADPH ⇌ 14-methyl-3-hydroxy-pentadecanoyl-ACP + NADP+ | cytosol | 1.1.1.100 | Y1U_RS02025 | -
2-methylpropionyl-ACPmalonyl-[acyl-carrier-protein] C-acyltransferase (decarboxylating) | 2-methylpropionyl-ACP,isobutyryl-ACP + H+ + Malonyl-[acyl-carrier protein] → 4-methyl-3-oxo-pentanoyl-ACP + acyl carrier protein + CO2 | cytosol | 2.3.1.41 | Y1U_RS02030 and Y1U_RS02005 | -
4-methyl-3-oxo-pentanoyl-ACPNADP+ oxidoreductase | 4-methyl-3-oxo-pentanoyl-ACP + H+ + NADPH ⇌ 4-methyl-3-hydroxy-pentanoyl-ACP + NADP+ | cytosol | 1.1.1.100 | Y1U_RS02025 | -
3-methylbutanoyl-ACPmalonyl-[acyl-carrier-protein] C-acyltransferase (decarboxylating) | 3-methylbutanoyl-ACP,isovaleryl-ACP + H+ + Malonyl-[acyl-carrier protein] → 5-methyl-3-oxo-hexanoyl-ACP + acyl carrier protein + CO2 | cytosol | 2.3.1.41 | Y1U_RS02030 and Y1U_RS02005 | -
5-methyl-3-oxo-hexanoyl-ACPNADP+ oxidoreductase | 5-methyl-3-oxo-hexanoyl-ACP + H+ + NADPH ⇌ 5-methyl-3-hydroxy-hexanoyl-ACP + NADP+ | cytosol | 1.1.1.100 | Y1U_RS02025 | -
5-methyl-3-hydroxy-hexanoyl-ACP hydro-lyase | 5-methyl-3-hydroxy-hexanoyl-ACP → 5-methyl-trans-hex-2-enoyl-ACP + H2O | cytosol | 4.2.1.59 | - | -
5-methyl-trans-hex-2-enoyl-ACPNAD+ oxidoreductase (A-specific) | 5-methyl-trans-hex-2-enoyl-ACP + H+ + NADH → 5-methyl-hexanoyl-ACP + NAD+ | cytosol | 1.3.1.9 | - | -
5-methyl-hexanoyl-ACPmalonyl-[acyl-carrier-protein] C-acyltransferase (decarboxylating) | 5-methyl-hexanoyl-ACP + H+ + Malonyl-[acyl-carrier protein] → 7-methyl-3-oxo-octanoyl-ACP + acyl carrier protein + CO2 | cytosol | 2.3.1.41 | Y1U_RS02005 and Y1U_RS02030 | -
7-methyl-3-oxo-octanoyl-ACPNADP+ oxidoreductase | 7-methyl-3-oxo-octanoyl-ACP + H+ + NADPH ⇌ 7-methyl-3-hydroxy-octanoyl-ACP + NADP+ | cytosol | 1.1.1.100 | Y1U_RS02025 | -
7-methyl-3-hydroxy-octanoyl-ACP hydro-lyase | 7-methyl-3-hydroxy-octanoyl-ACP → 7-methyl-trans-oct-2-enoyl-ACP + H2O | cytosol | 4.2.1.59 | - | -
7-methyl-trans-oct-2-enoyl-ACPNAD+ oxidoreductase (A-specific) | 7-methyl-trans-oct-2-enoyl-ACP + H+ + NADH → 7-methyl-octanoyl-ACP + NAD+ | cytosol | 1.3.1.9 | - | -
7-methyl-octanoyl-ACPmalonyl-[acyl-carrier-protein] C-acyltransferase (decarboxylating) | 7-methyl-octanoyl-ACP + H+ + Malonyl-[acyl-carrier protein] → 9-methyl-3-oxo-decanoyl-ACP + acyl carrier protein + CO2 | cytosol | 2.3.1.41 | Y1U_RS02005 and Y1U_RS02030 | -
9-methyl-3-oxo-decanoyl-ACPNADP+ oxidoreductase | 9-methyl-3-oxo-decanoyl-ACP + H+ + NADPH ⇌ 9-methyl-3-hydroxy-decanoyl-ACP + NADP+ | cytosol | 1.1.1.100 | Y1U_RS02025 | -
9-methyl-3-hydroxy-decanoyl-ACP hydro-lyase | 9-methyl-3-hydroxy-decanoyl-ACP → 9-methyl-trans-dec-2-enoyl-ACP + H2O | cytosol | 4.2.1.59 | - | -
9-methyl-trans-dec-2-enoyl-ACPNAD+ oxidoreductase (A-specific) | 9-methyl-trans-dec-2-enoyl-ACP + H+ + NADH → 9-methyl-decanoyl-ACP + NAD+ | cytosol | 1.3.1.9 | - | -
9-methyl-decanoyl-ACPmalonyl-[acyl-carrier-protein] C-acyltransferase (decarboxylating) | 9-methyl-decanoyl-ACP + H+ + Malonyl-[acyl-carrier protein] → 11-methyl-3-oxo-dodecanoyl-ACP + acyl carrier protein + CO2 | cytosol | 2.3.1.41 | Y1U_RS02005 and Y1U_RS02030 | -
11-methyl-3-oxo-dodecanoyl-ACPNADP+ oxidoreductase | 11-methyl-3-oxo-dodecanoyl-ACP + H+ + NADPH ⇌ 11-methyl-3-hydroxy-dodecanoyl-ACP + NADP+ | cytosol | 1.1.1.100 | Y1U_RS02025 | -
11-methyl-3-hydroxy-dodecanoyl-ACP hydro-lyase | 11-methyl-3-hydroxy-dodecanoyl-ACP → 11-methyl-trans-dodec-2-enoyl-ACP + H2O | cytosol | 4.2.1.59 | - | -
11-methyl-trans-dodec-2-enoyl-ACPNAD+ oxidoreductase (A-specific) | 11-methyl-trans-dodec-2-enoyl-ACP + H+ + NADH → 11-methyl-dodecanoyl-ACP + NAD+ | cytosol | 1.3.1.9 | - | -
11-methyl-dodecanoyl-ACPmalonyl-[acyl-carrier-protein] C-acyltransferase (decarboxylating) | 11-methyl-dodecanoyl-ACP + H+ + Malonyl-[acyl-carrier protein] → 13-methyl-3-oxo-tetra-decanoyl-ACP + acyl carrier protein + CO2 | cytosol | 2.3.1.41 | Y1U_RS02030 and Y1U_RS02005 | -
13-methyl-3-oxo-tetra-decanoyl-ACPNADP+ oxidoreductase | 13-methyl-3-oxo-tetra-decanoyl-ACP + H+ + NADPH ⇌ 13-methyl-3-hydroxy-tetra-decanoyl-ACP + NADP+ | cytosol | 1.1.1.100 | Y1U_RS02025 | -
13-methyl-3-hydroxy-tetra-decanoyl-ACP hydro-lyase | 13-methyl-3-hydroxy-tetra-decanoyl-ACP → 13-methyl-trans-tetra-dec-2-enoyl-ACP + H2O | cytosol | 4.2.1.59 | - | -
13-methyl-trans-tetra-dec-2-enoyl-ACPNAD+ oxidoreductase (A-specific) | 13-methyl-trans-tetra-dec-2-enoyl-ACP + H+ + NADH → 13-methyl-tetra-decanoyl-ACP + NAD+ | cytosol | 1.3.1.9 | - | -
13-methyl-tetra-decanoyl-ACPmalonyl-[acyl-carrier-protein] C-acyltransferase (decarboxylating) | 13-methyl-tetra-decanoyl-ACP + H+ + Malonyl-[acyl-carrier protein] → 15-methyl-3-oxo-hexa-decanoyl-ACP + acyl carrier protein + CO2 | cytosol | 2.3.1.41 | Y1U_RS02005 and Y1U_RS02030 | -
15-methyl-3-oxo-hexa-decanoyl-ACPNADP+ oxidoreductase | 15-methyl-3-oxo-hexa-decanoyl-ACP + H+ + NADPH ⇌ 15-methyl-3-hydroxy-hexa-decanoyl-ACP + NADP+ | cytosol | 1.1.1.100 | Y1U_RS02025 | -
15-methyl-3-hydroxy-hexa-decanoyl-ACP hydro-lyase | 15-methyl-3-hydroxy-hexa-decanoyl-ACP → 15-methyl-trans-hexa-dec-2-enoyl-ACP + H2O | cytosol | 4.2.1.59 | - | -
15-methyl-trans-hexa-dec-2-enoyl-ACPNAD+ oxidoreductase (A-specific) | 15-methyl-trans-hexa-dec-2-enoyl-ACP + H+ + NADH → 15-methyl-hexa-decanoyl-ACP + NAD+ | cytosol | 1.3.1.9 | - | -
4-methyl-3-oxo-hexanoyl-ACPmalonyl-[acyl-carrier-protein] C-acyltransferase (decarboxylating) | 2-methylbutanoyl-ACP,2-methylbutyryl-ACP + H+ + Malonyl-[acyl-carrier protein] → 4-methyl-3-oxo-hexanoyl-ACP + acyl carrier protein + CO2 | cytosol | 2.3.1.41 | Y1U_RS02005 and Y1U_RS02030 | -
4-methyl-3-oxo-hexanoyl-ACPNADP+ oxidoreductase | 4-methyl-3-oxo-hexanoyl-ACP + H+ + NADPH ⇌ 4-methyl-3-hydroxy-hexanoyl-ACP + NADP+ | cytosol | 1.1.1.100 | Y1U_RS02025 | -
4-methyl-3-hydroxy-hexanoyl-ACP hydro-lyase | 4-methyl-3-hydroxy-hexanoyl-ACP → 4-methyl-trans-hex-2-enoyl-ACP + H2O | cytosol | 4.2.1.59 | - | -
4-methyl-trans-hex-2-enoyl-ACPNAD+ oxidoreductase (A-specific) | 4-methyl-trans-hex-2-enoyl-ACP + H+ + NADH → 4-methyl-hexanoyl-ACP + NAD+ | cytosol | 1.3.1.9 | - | -
4-methyl-hexanoyl-ACPmalonyl-[acyl-carrier-protein] C-acyltransferase (decarboxylating) | 4-methyl-hexanoyl-ACP + H+ + Malonyl-[acyl-carrier protein] → 6-methyl-3-oxo-octanoyl-ACP + acyl carrier protein + CO2 | cytosol | 2.3.1.41 | Y1U_RS02030 and Y1U_RS02005 | -
6-methyl-3-oxo-octanoyl-ACPNADP+ oxidoreductase | 6-methyl-3-oxo-octanoyl-ACP + H+ + NADPH ⇌ 6-methyl-3-hydroxy-octanoyl-ACP + NADP+ | cytosol | 1.1.1.100 | Y1U_RS02025 | -
6-methyl-3-hydroxy-octanoyl-ACP hydro-lyase | 6-methyl-3-hydroxy-octanoyl-ACP → 6-methyl-trans-oct-2-enoyl-ACP + H2O | cytosol | 4.2.1.59 | - | -
6-methyl-trans-oct-2-enoyl-ACPNAD+ oxidoreductase (A-specific) | 6-methyl-trans-oct-2-enoyl-ACP + H+ + NADH → 6-methyl-octanoyl-ACP + NAD+ | cytosol | 1.3.1.9 | - | -
6-methyl-octanoyl-ACPmalonyl-[acyl-carrier-protein] C-acyltransferase (decarboxylating) | 6-methyl-octanoyl-ACP + H+ + Malonyl-[acyl-carrier protein] → 8-methyl-3-oxo-decanoyl-ACP + acyl carrier protein + CO2 | cytosol | 2.3.1.41 | Y1U_RS02005 and Y1U_RS02030 | -
8-methyl-3-oxo-decanoyl-ACPNADP+ oxidoreductase | 8-methyl-3-oxo-decanoyl-ACP + H+ + NADPH ⇌ 8-methyl-3-hydroxy-decanoyl-ACP + NADP+ | cytosol | 1.1.1.100 | Y1U_RS02025 | -
8-methyl-3-hydroxy-decanoyl-ACP hydro-lyase | 8-methyl-3-hydroxy-decanoyl-ACP → 8-methyl-trans-dec-2-enoyl-ACP + H2O | cytosol | 4.2.1.59 | - | -
8-methyl-trans-dec-2-enoyl-ACPNAD+ oxidoreductase (A-specific) | 8-methyl-trans-dec-2-enoyl-ACP + H+ + NADH → 8-methyl-decanoyl-ACP + NAD+ | cytosol | 1.3.1.9 | - | -
8-methyl-decanoyl-ACPmalonyl-[acyl-carrier-protein] C-acyltransferase (decarboxylating) | 8-methyl-decanoyl-ACP + H+ + Malonyl-[acyl-carrier protein] → 10-methyl-3-oxo-dodecanoyl-ACP + acyl carrier protein + CO2 | cytosol | 2.3.1.41 | Y1U_RS02030 and Y1U_RS02005 | -
10-methyl-3-oxo-dodecanoyl-ACPNADP+ oxidoreductase | 10-methyl-3-oxo-dodecanoyl-ACP + H+ + NADPH ⇌ 10-methyl-3-hydroxy-dodecanoyl-ACP + NADP+ | cytosol | 1.1.1.100 | Y1U_RS02025 | -
10-methyl-3-hydroxy-dodecanoyl-ACP hydro-lyase | 10-methyl-3-hydroxy-dodecanoyl-ACP → 10-methyl-trans-dodec-2-enoyl-ACP + H2O | cytosol | 4.2.1.59 | - | -
10-methyl-trans-dodec-2-enoyl-ACPNAD+ oxidoreductase (A-specific) | 10-methyl-trans-dodec-2-enoyl-ACP + H+ + NADH → 10-methyl-dodecanoyl-ACP + NAD+ | cytosol | 1.3.1.9 | - | -
10-methyl-dodecanoyl-ACPmalonyl-[acyl-carrier-protein] C-acyltransferase (decarboxylating) | 10-methyl-dodecanoyl-ACP + H+ + Malonyl-[acyl-carrier protein] → 12-methyl-3-oxo-tetra-decanoyl-ACP + acyl carrier protein + CO2 | cytosol | 2.3.1.41 | Y1U_RS02030 and Y1U_RS02005 | -
12-methyl-3-oxo-tetra-decanoyl-ACPNADP+ oxidoreductase | 12-methyl-3-oxo-tetra-decanoyl-ACP + H+ + NADPH ⇌ 12-methyl-3-hydroxy-tetra-decanoyl-ACP + NADP+ | cytosol | 1.1.1.100 | Y1U_RS02025 | -
12-methyl-3-hydroxy-tetra-decanoyl-ACP hydro-lyase | 12-methyl-3-hydroxy-tetra-decanoyl-ACP → 12-methyl-trans-tetra-dec-2-enoyl-ACP + H2O | cytosol | 4.2.1.59 | - | -
12-methyl-trans-tetra-dec-2-enoyl-ACPNAD+ oxidoreductase (A-specific) | 12-methyl-trans-tetra-dec-2-enoyl-ACP + H+ + NADH → 12-methyl-tetra-decanoyl-ACP + NAD+ | cytosol | 1.3.1.9 | - | -
12-methyl-tetra-decanoyl-ACPmalonyl-[acyl-carrier-protein] C-acyltransferase (decarboxylating) | 12-methyl-tetra-decanoyl-ACP + H+ + Malonyl-[acyl-carrier protein] → 14-methyl-3-oxo-hexa-decanoyl-ACP + acyl carrier protein + CO2 | cytosol | 2.3.1.41 | Y1U_RS02005 and Y1U_RS02030 | -
14-methyl-3-oxo-hexa-decanoyl-ACPNADP+ oxidoreductase | 14-methyl-3-oxo-hexa-decanoyl-ACP + H+ + NADPH ⇌ 14-methyl-3-hydroxy-hexa-decanoyl-ACP + NADP+ | cytosol | 1.1.1.100 | Y1U_RS02025 | -
14-methyl-3-hydroxy-hexa-decanoyl-ACP hydro-lyase | 14-methyl-3-hydroxy-hexa-decanoyl-ACP → 14-methyl-trans-hexa-dec-2-enoyl-ACP + H2O | cytosol | 4.2.1.59 | - | -
14-methyl-trans-hexa-dec-2-enoyl-ACPNAD+ oxidoreductase (A-specific) | 14-methyl-trans-hexa-dec-2-enoyl-ACP + H+ + NADH → 14-methyl-hexa-decanoyl-ACP + NAD+ | cytosol | 1.3.1.9 | - | -
4-methyl-pentanoyl-ACPmalonyl-[acyl-carrier-protein] C-acyltransferase (decarboxylating) | 4-methyl-pentanoyl-ACP + H+ + Malonyl-[acyl-carrier protein] → 6-methyl-3-oxo-heptanoyl-ACP + acyl carrier protein + CO2 | cytosol | 2.3.1.41 | Y1U_RS02030 and Y1U_RS02005 | -
6-methyl-3-oxo-heptanoyl-ACPNADP+ oxidoreductase | 6-methyl-3-oxo-heptanoyl-ACP + H+ + NADPH ⇌ 6-methyl-3-hydroxy-heptanoyl-ACP + NADP+ | cytosol | 1.1.1.100 | Y1U_RS02025 | -
6-methyl-heptanoyl-ACPmalonyl-[acyl-carrier-protein] C-acyltransferase (decarboxylating) | 6-methyl-heptanoyl-ACP + H+ + Malonyl-[acyl-carrier protein] → 8-methyl-3-oxo-nonanoyl-ACP + acyl carrier protein + CO2 | cytosol | 2.3.1.41 | Y1U_RS02005 and Y1U_RS02030 | -
8-methyl-3-oxo-nonanoyl-ACPNADP+ oxidoreductase | 8-methyl-3-oxo-nonanoyl-ACP + H+ + NADPH ⇌ 8-methyl-3-hydroxy-nonanoyl-ACP + NADP+ | cytosol | 1.1.1.100 | Y1U_RS02025 | -
8-methyl-nonanoyl-ACPmalonyl-[acyl-carrier-protein] C-acyltransferase (decarboxylating) | 8-methyl-nonanoyl-ACP + H+ + Malonyl-[acyl-carrier protein] → 10-methyl-3-oxo-undecanoyl-ACP + acyl carrier protein + CO2 | cytosol | 2.3.1.41 | Y1U_RS02030 and Y1U_RS02005 | -
10-methyl-3-oxo-undecanoyl-ACPNADP+ oxidoreductase | 10-methyl-3-oxo-undecanoyl-ACP + H+ + NADPH ⇌ 10-methyl-3-hydroxy-undecanoyl-ACP + NADP+ | cytosol | 1.1.1.100 | Y1U_RS02025 | -
3-hydroxyacyl-CoA dehydratase (3-hydroxybutanoyl-CoA) | (S)-3-hydroxybutanoyl-CoA(4-) ⇌ crotonoyl-CoA(4-) + H2O | cytosol | 4.2.1.17 | H0506_RS02020 | -
3-hydroxyacyl-CoA dehydratase (3-hydroxyisobutyryl-CoA) | 2-Methylprop-2-enoyl-CoA + H2O → (S)-3-Hydroxyisobutyryl-CoA | cytosol | 4.2.1.17 | H0506_RS02020 | -
3-hydroxyacyl-CoA dehydratase (3-hydroxyoctanoyl-CoA) | (S)-3-Hydroxyoctanoyl-CoA ⇌ H2O + trans-Oct-2-enoyl-CoA | cytosol | 4.2.1.17 | H0506_RS02020 | -
3-hydroxyacyl-CoA dehydratase (3-hydroxydecanoyl-CoA) | (S)-3-Hydroxydecanoyl-CoA ⇌ trans-Dec-2-enoyl-CoA + H2O | cytosol | 4.2.1.17 | H0506_RS02020 | -
3-hydroxyacyl-CoA dehydratase (3-hydroxydodecanoyl-CoA) | (S)-3-Hydroxydodecanoyl-CoA ⇌ trans-Dodec-2-enoyl-CoA + H2O | cytosol | 4.2.1.17 | H0506_RS02020 | -
3-hydroxyacyl-CoA dehydratase (3-hydroxytetradecanoyl-CoA) | (S)-3-Hydroxytetradecanoyl-CoA ⇌ H2O + trans-Tetradec-2-enoyl-CoA | cytosol | 4.2.1.17 | H0506_RS02020 | -
3-hydroxyacyl-CoA dehydratase (3-hydroxyhexadecanoyl-CoA) | (S)-3-Hydroxyhexadecanoyl-CoA ⇌ H2O + trans-Hexadec-2-enoyl-CoA | cytosol | 4.2.1.17 | H0506_RS02020 | -
2-Methylprop-2-enoyl-CoA (2-Methylbut-2-enoyl-CoA) | 2-methylcrotonoyl-CoA(4-) + H2O ⇌ (2S,3S)-3-hydroxy-2-methylbutanoyl-CoA(4-) | cytosol | 4.2.1.17 | H0506_RS02020 | -
beta-ketoacyl-ACP synthase | Acetyl-ACP + H+ + Malonyl-[acyl-carrier protein] → acyl carrier protein + Acetoacetyl-ACP + CO2 | cytosol | 2.3.1.41 | Y1U_RS02005 and Y1U_RS02030 | -
3-oxoacyl-[acyl-carrier-protein] reductase (n-C4:0) | Acetoacetyl-ACP + H+ + NADPH ⇌ (3R)-3-Hydroxyacyl-[acyl-carrier protein] + NADP+ | cytosol | 1.1.1.100 | Y1U_RS02025 | -
3-hydroxyacyl-[acyl-carrier-protein] dehydratase (n-C4:0) | (3R)-3-Hydroxyacyl-[acyl-carrier protein] → But-2-enoyl-[acyl-carrier protein] + H2O | cytosol | 4.2.1.59 | - | -
enoyl-[acyl-carrier-protein] reductase (NADH) (n-C4:0) | But-2-enoyl-[acyl-carrier protein] + H+ + NADH → Butyryl-ACP (n-C4:0ACP) + NAD+ | cytosol | 1.3.1.9 | - | -
3-oxoacyl-[acyl-carrier-protein] synthase (n-C6:0) | Butyryl-ACP (n-C4:0ACP) + H+ + Malonyl-[acyl-carrier protein] → 3-Oxohexanoyl-[acyl-carrier protein] + acyl carrier protein + CO2 | cytosol | 2.3.1.41 | Y1U_RS02030 and Y1U_RS02005 | -
3-oxoacyl-[acyl-carrier-protein] reductase (n-C6:0) | 3-Oxohexanoyl-[acyl-carrier protein] + H+ + NADPH ⇌ (R)-3-Hydroxyhexanoyl-[acyl-carrier protein] + NADP+ | cytosol | 1.1.1.100 | Y1U_RS02025 | -
3-hydroxyacyl-[acyl-carrier-protein] dehydratase (n-C6:0) | (R)-3-Hydroxyhexanoyl-[acyl-carrier protein] → H2O + trans-Hex-2-enoyl-[acyl-carrier protein] | cytosol | 4.2.1.59 | - | -
enoyl-[acyl-carrier-protein] reductase (NADH) (n-C6:0) | H+ + NADH + trans-Hex-2-enoyl-[acyl-carrier protein] → Hexanoyl-ACP (n-C6:0ACP) + NAD+ | cytosol | 1.3.1.9 | - | -
3-oxoacyl-[acyl-carrier-protein] synthase (n-C8:0) | H+ + Hexanoyl-ACP (n-C6:0ACP) + Malonyl-[acyl-carrier protein] → 3-Oxooctanoyl-[acyl-carrier protein] + acyl carrier protein + CO2 | cytosol | 2.3.1.41 | Y1U_RS02005 and Y1U_RS02030 | -
3-oxoacyl-[acyl-carrier-protein] reductase (n-C8:0) | 3-Oxooctanoyl-[acyl-carrier protein] + H+ + NADPH ⇌ (R)-3-Hydroxyoctanoyl-[acyl-carrier protein] + NADP+ | cytosol | 1.1.1.100 | Y1U_RS02025 | -
3-hydroxyacyl-[acyl-carrier-protein] dehydratase (n-C8:0) | (R)-3-Hydroxyoctanoyl-[acyl-carrier protein] → H2O + trans-Oct-2-enoyl-[acyl-carrier protein] | cytosol | 4.2.1.59 | - | -
enoyl-[acyl-carrier-protein] reductase (NADH) (n-C8:0) | H+ + NADH + trans-Oct-2-enoyl-[acyl-carrier protein] → NAD+ + Octanoyl-ACP (n-C8:0ACP) | cytosol | 1.3.1.9 | - | -
3-oxoacyl-[acyl-carrier-protein] synthase (n-C10:0) | H+ + Malonyl-[acyl-carrier protein] + Octanoyl-ACP (n-C8:0ACP) → 3-Oxodecanoyl-[acyl-carrier protein] + acyl carrier protein + CO2 | cytosol | 2.3.1.41 | Y1U_RS02005 and Y1U_RS02030 | -
3-oxoacyl-[acyl-carrier-protein] reductase (n-C10:0) | 3-Oxodecanoyl-[acyl-carrier protein] + H+ + NADPH ⇌ (R)-3-Hydroxydecanoyl-[acyl-carrier protein] + NADP+ | cytosol | 1.1.1.100 | Y1U_RS02025 | -
3-hydroxyacyl-[acyl-carrier-protein] dehydratase (n-C10:0) | (R)-3-Hydroxydecanoyl-[acyl-carrier protein] → H2O + trans-Dec-2-enoyl-[acyl-carrier protein] | cytosol | 4.2.1.59 | - | -
enoyl-[acyl-carrier-protein] reductase (NADH) (n-C10:0) | H+ + NADH + trans-Dec-2-enoyl-[acyl-carrier protein] → Decanoyl-ACP (n-C10:0ACP) + NAD+ | cytosol | 1.3.1.9 | - | -
3-oxoacyl-[acyl-carrier-protein] synthase (n-C12:0) | Decanoyl-ACP (n-C10:0ACP) + H+ + Malonyl-[acyl-carrier protein] → 3-Oxododecanoyl-[acyl-carrier protein] + acyl carrier protein + CO2 | cytosol | 2.3.1.41 | Y1U_RS02030 and Y1U_RS02005 | -
3-oxoacyl-[acyl-carrier-protein] reductase (n-C12:0) | 3-Oxododecanoyl-[acyl-carrier protein] + H+ + NADPH ⇌ (R)-3-Hydroxydodecanoyl-[acyl-carrier protein] + NADP+ | cytosol | 1.1.1.100 | Y1U_RS02025 | -
3-hydroxyacyl-[acyl-carrier-protein] dehydratase (n-C12:0) | (R)-3-Hydroxydodecanoyl-[acyl-carrier protein] → H2O + trans-Dodec-2-enoyl-[acyl-carrier protein] | cytosol | 4.2.1.59 | - | -
enoyl-[acyl-carrier-protein] reductase (NADH) (n-C12:0) | H+ + NADH + trans-Dodec-2-enoyl-[acyl-carrier protein] → Dodecanoyl-ACP (n-C12:0ACP) + NAD+ | cytosol | 1.3.1.9 | - | -
3-oxoacyl-[acyl-carrier-protein] synthase (n-C14:0) | Dodecanoyl-ACP (n-C12:0ACP) + H+ + Malonyl-[acyl-carrier protein] → 3-Oxotetradecanoyl-[acyl-carrier protein] + acyl carrier protein + CO2 | cytosol | 2.3.1.41 | Y1U_RS02030 and Y1U_RS02005 | -
3-oxoacyl-[acyl-carrier-protein] reductase (n-C14:0) | 3-Oxotetradecanoyl-[acyl-carrier protein] + H+ + NADPH ⇌ (R)-3-Hydroxytetradecanoyl-[acyl-carrier protein] + NADP+ | cytosol | 1.1.1.100 | Y1U_RS02025 | -
3-hydroxyacyl-[acyl-carrier-protein] dehydratase (n-C14:0) | (R)-3-Hydroxytetradecanoyl-[acyl-carrier protein] → H2O + trans-Tetradec-2-enoyl-[acyl-carrier protein] | cytosol | 4.2.1.59 | - | -
enoyl-[acyl-carrier-protein] reductase (NADH) (n-C14:0) | H+ + NADH + trans-Tetradec-2-enoyl-[acyl-carrier protein] → Myristoyl-ACP (n-C14:0ACP) + NAD+ | cytosol | 1.3.1.9 | - | -
3-oxoacyl-[acyl-carrier-protein] synthase (n-C16:0) | H+ + Malonyl-[acyl-carrier protein] + Myristoyl-ACP (n-C14:0ACP) → 3-Oxohexadecanoyl-[acyl-carrier protein] + acyl carrier protein + CO2 | cytosol | 2.3.1.41 | Y1U_RS02030 and Y1U_RS02005 | -
3-oxoacyl-[acyl-carrier-protein] reductase (n-C16:0) | 3-Oxohexadecanoyl-[acyl-carrier protein] + H+ + NADPH ⇌ R-3-hydroxypalmitoyl-[acyl-carrier protein] + NADP+ | cytosol | 1.1.1.100 | Y1U_RS02025 | -
3-hydroxyacyl-[acyl-carrier-protein] dehydratase (n-C16:0) | R-3-hydroxypalmitoyl-[acyl-carrier protein] → H2O + trans-Hexadec-2-enoyl-[acyl-carrier protein] | cytosol | 4.2.1.59 | - | -
enoyl-[acyl-carrier-protein] reductase (NADH) (n-C16:0) | H+ + NADH + trans-Hexadec-2-enoyl-[acyl-carrier protein] → NAD+ + Palmitoyl-ACP (n-C16:0ACP) | cytosol | 1.3.1.9 | - | -
3-oxoacyl-[acyl-carrier-protein] synthase (n-C18:0) | H+ + Malonyl-[acyl-carrier protein] + Palmitoyl-ACP (n-C16:0ACP) → 3-Oxooctadecanoyl-[acyl-carrier protein] + acyl carrier protein + CO2 | cytosol | 2.3.1.41 | Y1U_RS02030 and Y1U_RS02005 | -
3-oxoacyl-[acyl-carrier-protein] reductase (n-C18:0) | 3-Oxooctadecanoyl-[acyl-carrier protein] + H+ + NADPH ⇌ (R)-3-Hydroxyoctadecanoyl-[acyl-carrier protein] + NADP+ | cytosol | 1.1.1.100 | Y1U_RS02025 | -
3-hydroxyacyl-[acyl-carrier-protein] dehydratase (n-C18:0) | (R)-3-Hydroxyoctadecanoyl-[acyl-carrier protein] → H2O + trans-octadec-2-enoyl-[acyl-carrier protein] | cytosol | 4.2.1.59 | - | -
enoyl-[acyl-carrier-protein] reductase (NADH) (n-C18:0) | H+ + NADH + trans-octadec-2-enoyl-[acyl-carrier protein] → NAD+ + Octadecanoyl-ACP (n-C18:0ACP) | cytosol | 1.3.1.9 | - | -

Subsystem: Fatty acid synthesis